Organism: Mus musculus
Category: Metabolite Pathway / Metabolic

## Description
A triglyceride (TG, triacylglycerol, TAG, or triacylglyceride) is an ester derived from glycerol and three fatty acids. Triglycerides are the main constituents of body fat in humans and other animals, as well as vegetable fat. They are also present in the blood to enable the bidirectional transference of adipose fat and blood glucose from the liver, and are a major component of human skin oils. (Wikipedia) De novo biosynthesis of triglycerides is also known as the phosphatidic acid pathway, and it is mainly associated with the liver and adipose tissue. All membrane-localized enzymes are coloured dark green in the image. First, dihydroxyacetone phosphate (or glycerone phosphate) from glycolysis is used by the cytosolic enzyme glycerol-3-phosphate dehydrogenase [NAD(+)] to synthesize sn-glycerol 3-phosphate. Second, the mitochondrial outer membrane enzyme glycerol-3-phosphate acyltransferase esterifies an acyl-group to the sn-1 position of sn-glycerol 3-phosphate to form 1-acyl-sn-glycerol 3-phosphate (lysophosphatidic acid or LPA). The next three steps are localized to the endoplasmic reticulum membrane. The enzyme 1-acyl-sn-glycerol-3-phosphate acyltransferase converts LPA into phosphatidic acid (1,2-diacyl-sn-glycerol 3-phosphate) by esterifying an acyl-group to the sn-2 position of the glycerol backbone. Next, magnesium-dependent phosphatidate phosphatase catalyzes the conversion of phosphatidic acid into diacylglycerol. Last, the enzyme diacylglycerol O-acyltransferase synthesizes triacylglycerol from diacylglycerol and a fatty acyl-CoA.

## Reactions among these elements
1. Dihydroxyacetone phosphate + NADH => Glycerol 3-phosphate + NAD; catalyst: Glycerol-3-phosphate dehydrogenase [NAD(+)], cytoplasmic (Gpd1)
2. α-Linolenoyl-CoA + Glycerol 3-phosphate => Coenzyme A + LysoPA(18:3(9Z,12Z,15Z)/0:0); catalyst: Glycerol-3-phosphate acyltransferase (Gpam)
3. LysoPA(18:3(9Z,12Z,15Z)/0:0) + Linoleoyl-CoA => Coenzyme A + PA(18:3(9Z,12Z,15Z)/18:2(9Z,12Z)); catalyst: 1-Acyl-sn-glycerol-3-phosphate acyltransferase
4. PA(18:3(9Z,12Z,15Z)/18:2(9Z,12Z)) + Water => DG(18:3(9Z,12Z,15Z)/18:2(9Z,12Z)/0:0) + Phosphate; catalyst: Phosphatidate phosphatase
5. DG(18:3(9Z,12Z,15Z)/18:2(9Z,12Z)/0:0) + Eicosapentaenoyl-CoA => TG(18:3(9Z,12Z,15Z)/18:2(9Z,12Z)/20:5(5Z,8Z,11Z,14Z,17Z))[iso6] + Coenzyme A; catalyst: Diacylglycerol O-acyltransferase

## Proteins
Glycerol-3-phosphate dehydrogenase [NAD(+)], cytoplasmic (Gpd1, P13707)

## Metabolites
Coenzyme A; DG(18:3(9Z,12Z,15Z)/18:2(9Z,12Z)/0:0); Dihydroxyacetone phosphate; Eicosapentaenoyl-CoA; Glycerol 3-phosphate; Hydrogen Ion; Linoleoyl-CoA; LysoPA(18:3(9Z,12Z,15Z)/0:0); NAD; NADH; PA(18:3(9Z,12Z,15Z)/18:2(9Z,12Z)); Phosphate; TG(18:3(9Z,12Z,15Z)/18:2(9Z,12Z)/20:5(5Z,8Z,11Z,14Z,17Z))[iso6]; Water; α-Linolenoyl-CoA

## References
PMID 3027100, PMID 3755721, PMID 3015943, PMID 1721057, PMID 16682971, PMID 16141072, PMID 9299423, PMID 14656967, PMID 15367102, PMID 11792863, PMID 11138012, PMID 9789033

Pathway: De Novo Triacylglycerol Biosynthesis TG(18:3(9Z,12Z,15Z)/18:2(9Z,12Z)/20:5(5Z,8Z,11Z,14Z,17Z)) (SMP0131846)